One subsystem of ModelinRefCondition_dgdg161_c (bgoli/cbmpy-dev), a genome-scale metabolic model of an organism or community that the file does not name: 34 reactions.
The model file names no subsystems; reactions are grouped by the subsystem or pathway that their identifiers have in BiGG, VMH, KEGG or MetaCyc, so a group may be only a fragment of its pathway.

1. L-hydroxyproline reductase (NADP), EC 1.5.1.12, 1.5.1.2
   2 H+ + NADPH + L-1-Pyrroline-3-hydroxy-5-carboxylate <=> NADP+ + trans-4-Hydroxy-L-proline  (cytosol)

2. L-hydroxyproline reductase (NAD), EC 1.5.1.12, 1.5.1.2
   2 H+ + NADH + L-1-Pyrroline-3-hydroxy-5-carboxylate <=> NAD+ + trans-4-Hydroxy-L-proline  (cytosol)

3. L-Proline,2-oxoglutarate:oxygen oxidoreductase (4-hydroxylating) (ER), EC 1.14.11, 1.14.11.2
   O2 + L-Proline + 2-Oxoglutarate <=> Succinate + CO2 + trans-4-Hydroxy-L-proline  (cytosol)

4. Carbamate kinase
   ATP + CO2 + Ammonium => ADP + 2 H+ + Carbamoyl phosphate  (cytosol)

5. ornithine carbamoyltransferase, EC 2.1.3.3
   Carbamoyl phosphate + Ornithine <=> H+ + Phosphate + L-Citrulline  (cytosol)

6. argininosuccinate synthase, EC 6.3.4.5
   ATP + L-Aspartate + L-Citrulline => H+ + Diphosphate + AMP + N(omega)-(L-Arginino)succinate  (cytosol)

7. argininosuccinate lyase, EC 4.3.2.1
   N(omega)-(L-Arginino)succinate <=> Fumarate + L-Arginine  (cytosol)

8. arginine decarboxylase, EC 4.1.1.19
   H+ + L-Arginine => CO2 + Agmatine  (cytosol)

9. agmatinase, EC 3.5.3.11
   H2O + Agmatine => Putrescine + Urea  (cytosol)

10. spermidine synthase, EC 2.5.1.16
   Putrescine + S-Adenosylmethioninamine => H+ + 5-Methylthioadenosine + Spermidine  (cytosol)

11. 5'-methylthioadenosine phosphorylase, EC 2.4.2.28
   Phosphate + 5-Methylthioadenosine => Adenine + 5-Methylthio-5-deoxy-D-ribose 1-phosphate  (cytosol)

12. 5-methylthioribose-1-phosphate isomerase, EC 5.3.1.23
   5-Methylthio-5-deoxy-D-ribose 1-phosphate => 5-Methylthio-5-deoxy-D-ribulose 1-phosphate  (cytosol)

13. amidase, EC 3.5.1.4
   H2O + 4-Guanidinobutanamide => Ammonium + 4-Guanidinobutanoate  (cytosol)

14. 4 Guanidinobutanoate, EC 1.2.1.54
   4-Guanidinobutanal + NAD+ + H2O <=> 4-Guanidinobutanoate + NADH + H+  (cytosol)

15. 4-Guanidinobutanoate amidinohydrolase, EC 3.5.3.7
   4-Guanidinobutanoate + H2O => 4-Aminobutanoate + Urea  (cytosol)

16. 4-aminobutyrate transaminase, EC 2.6.1.19
   4-Aminobutanoate + 2-Oxoglutarate => L-Glutamate + Succinic semialdehyde  (cytosol)

17. N-acetylglutamate synthase, EC 2.3.1.1
   Acetyl-CoA + L-Glutamate => H+ + N-Acetyl-L-glutamate + CoA  (cytosol)

18. acetylglutamate kinase, EC 2.7.2.8
   ATP + N-Acetyl-L-glutamate => ADP + N-Acetyl-L-glutamyl 5-phosphate  (cytosol)

19. N-acetyl-g-glutamyl-phosphate reductase, EC 1.2.1.38
   NADP+ + Phosphate + N-Acetyl-L-glutamate 5-semialdehyde <=> H+ + NADPH + N-Acetyl-L-glutamyl 5-phosphate  (cytosol)

20. acetylornithine transaminase, EC 2.6.1.11
   N2-Acetyl-L-ornithine + 2-Oxoglutarate <=> L-Glutamate + N-Acetyl-L-glutamate 5-semialdehyde  (cytosol)

21. glutamate 5-kinase, EC 2.7.2.11
   ATP + L-Glutamate => ADP + L-Glutamate 5-phosphate  (cytosol)

22. glutamate-5-semialdehyde dehydrogenase, EC 1.2.1.41
   H+ + NADPH + L-Glutamate 5-phosphate => NADP+ + Phosphate + L-Glutamate 5-semialdehyde  (cytosol)

23. L-glutamate 5-semialdehyde dehydratase (spontaneous)
   L-Glutamate 5-semialdehyde => H+ + H2O + 1-Pyrroline-5-carboxylate  (cytosol)

24. pyrroline-5-carboxylate reductase(nadph), EC 1.5.1.2
   2 H+ + NADPH + 1-Pyrroline-5-carboxylate => NADP+ + L-Proline  (cytosol)

25. Proline dehydrogenase, EC 1.5.-.-, 1.5.99.8
   FAD [cytosol] + L-Proline [cytosol] => H+ [cytosol] + FADH2 [extracellular space] + 1-Pyrroline-5-carboxylate [cytosol]

26. 1-pyrroline-5-carboxylate dehydrogenase, EC 1.2.1.88, 1.5.1.12
   NAD+ + 2 H2O + 1-Pyrroline-5-carboxylate => H+ + NADH + L-Glutamate  (cytosol)

27. pyrroline-5-carboxylate reductase(nadh), EC 1.5.1.2, 1.5.99.8
   2 H+ + NADH + 1-Pyrroline-5-carboxylate => NAD+ + L-Proline  (cytosol)

28. N4-Acetylaminobutanal_NAD+ oxidoreductase, EC 1.2.1.3
   NAD+ + H2O + N4-Acetylaminobutanal => 2 H+ + NADH + 4-Acetamidobutanoate  (cytosol)

29. ornithine transaminase, EC 2.6.1.13
   2-Oxoglutarate + Ornithine => L-Glutamate + L-Glutamate 5-semialdehyde  (cytosol)

30. Aminobutyraldehyde dehydrogenase, EC 1.2.1.-, 1.2.1.19, 1.2.1.3
   NAD+ + H2O + 4-Aminobutanal => 2 H+ + NADH + 4-Aminobutanoate  (cytosol)

31. adenosylmethionine decarboxylase, EC 4.1.1.50
   H+ + S-Adenosyl-L-methionine => CO2 + S-Adenosylmethioninamine  (cytosol)

32. carbamoyl-phosphate synthase (glutamine-hydrolysing), EC 6.3.5.5
   2 ATP + H2O + Bicarbonate + L-Glutamine => 2 ADP + 2 H+ + Phosphate + L-Glutamate + Carbamoyl phosphate  (cytosol)

33. L-1-pyrroline-3-hydroxy-5-carboxylate dehydrogenase, EC 1.2.1.88, 1.5.1, 1.5.1.12
   NAD+ + 2 H2O + L-1-Pyrroline-3-hydroxy-5-carboxylate => H+ + NADH + L-erythro-4-Hydroxyglutamate  (cytosol)

34. L-erythro-4-Hydroxyglutamate_2-oxoglutarate aminotransferase, EC 2.6.1.23
   2-Oxoglutarate + L-erythro-4-Hydroxyglutamate => L-Glutamate + 4-Hydroxy-2-oxoglutarate  (cytosol)

Subsystem: Arginine and proline metabolism